One subsystem of Path2Models BMID000000141496, a genome-scale metabolic model of Leadbetterella byssophila (strain DSM 17132 / KACC 11308 / 4M15): 28 reactions and 47 genes.
The model assigns no subsystems; reactions are grouped by the KEGG pathway of their KEGG reaction, so a group may be only a fragment of its pathway. Arrows are two-way because the pipeline did not curate directions.

1. Succinate:CoA ligase (ADP-forming), EC 6.2.1.4, 6.2.1.5
   ADP + phosphate + succinyl-CoA(5-) ⇌ CoA + succinate(2-) + ATP  (intracellular)
   Genes: Lbys_1105 or Lbys_1574

2. Succinate:(acceptor) oxidoreductase, EC 1.3.5.1, 1.3.99.1
   H(+) + succinate(2-) + FAD ⇌ H(+) + FADH2 + fumarate(2-)  (intracellular)
   Genes: Lbys_2047 or Lbys_2048 or Lbys_2049

3. (S)-malate hydro-lyase (fumarate-forming), EC 4.2.1.2
   H2O + fumarate(2-) ⇌ (S)-malate  (intracellular)
   Genes: Lbys_1017 or MetaCyc_GHFA_1033_MONOMER

4. (S)-malate:NAD+ oxidoreductase, EC 1.1.1.299, 1.1.1.37, 1.1.1.38
   H(+) + NADH(2-) + oxaloacetate ⇌ NAD(+) + (S)-malate  (intracellular)
   Genes: Lbys_1576 or MetaCyc_GHFA_1449_MONOMER

5. succinyl-CoA:malate CoA-transferase, EC 2.8.3.-
   succinyl-CoA(5-) + (S)-malate ⇌ (S)-malyl-CoA + succinate(2-)  (intracellular)
   Genes: Lbys_1105 or Lbys_1574

6. (S)-3-Hydroxybutanoyl-CoA:NAD+ oxidoreductase, EC 1.1.1.157, 1.1.1.211, 1.1.1.35
   H(+) + NADH(2-) + acetoacetyl-CoA(4-) ⇌ (S)-3-hydroxybutanoyl-CoA(4-) + NAD(+)  (intracellular)
   Genes: Lbys_2827

7. (S)-3-Hydroxybutanoyl-CoA hydro-lyase, EC 4.2.1.-, 4.2.1.116, 4.2.1.17, 4.2.1.55
   H2O + crotonoyl-CoA(4-) ⇌ (S)-3-hydroxybutanoyl-CoA(4-)  (intracellular)
   Genes: MetaCyc_GHFA_1672_MONOMER or MetaCyc_GHFA_3021_MONOMER

8. 5-methyltetrahydrofolate:NAD+ oxidoreductase, EC 1.5.1.20
   H(+) + NADH(2-) + (6R)-5,10-methylenetetrahydrofolate ⇌ 5-methyltetrahydrofolate(2-) + NAD(+)  (intracellular)
   Genes: Lbys_3037 or MetaCyc_GHFA_3085_MONOMER

9. isocitrate hydro-lyase (cis-aconitate-forming), EC 4.2.1.3
   H2O + cis-aconitate(3-) ⇌ isocitrate(3-)  (intracellular)
   Genes: Lbys_0075

10. Isocitrate:NADP+ oxidoreductase (decarboxylating), EC 1.1.1.42
   CO(2) + 2-oxoglutarate + NADPH ⇌ NADP(+) + isocitrate(3-)  (intracellular)
   Genes: Lbys_3113

11. 3-oxopropanoate:NADP+ oxidoreductase (CoA-malonylating), EC 1.2.1.-, 1.2.1.18, 1.2.1.75
   H(+) + malonyl-CoA(5-) + NADPH ⇌ CoA + 3-oxopropanoate + NADP(+)  (intracellular)
   Genes: Lbys_0017

12. 5,10-methylenetetrahydrofolate:NADP+ oxidoreductase, EC 1.5.1.5
   (6R)-5,10-methylenetetrahydrofolate + NADP(+) ⇌ (6R)-5,10-methenyltetrahydrofolate + NADPH  (intracellular)
   Genes: Lbys_3183 or MetaCyc_GHFA_3234_MONOMER

13. 5,10-Methenyltetrahydrofolate 5-hydrolase (decyclizing), EC 3.5.4.9, 6.3.4.3
   H2O + (6R)-5,10-methenyltetrahydrofolate ⇌ H(+) + 10-formyltetrahydrofolate(2-)  (intracellular)
   Genes: Lbys_3183 or MetaCyc_GHFA_3234_MONOMER

14. Formate:tetrahydrofolate ligase (ADP-forming), EC 3.5.4.9, 6.3.4.3
   ATP + formate + (6S)-5,6,7,8-tetrahydrofolate ⇌ 10-formyltetrahydrofolate(2-) + ADP + phosphate  (intracellular)
   Genes: Lbys_0596 or Lbys_2838 or MetaCyc_GHFA_3234_MONOMER

15. citrate hydro-lyase (cis-aconitate-forming), EC 4.2.1.3, 4.2.1.4
   H2O + cis-aconitate(3-) ⇌ citrate  (intracellular)
   Genes: Lbys_0075 or MetaCyc_GHFA_76_MONOMER

16. acetyl-CoA:oxaloacetate C-acetyltransferase [(pro-S)-carboxymethyl-forming, ADP-phosphorylating], EC 2.3.3.8, 4.1.3.6
   CoA + citrate + ATP ⇌ acetyl-CoA(4-) + oxaloacetate + ADP + phosphate  (intracellular)
   Genes: Lbys_3325

17. Acetate:CoA ligase (AMP-forming), EC 6.2.1.1
   diphosphate(3-) + AMP + acetyl-CoA(4-) ⇌ CoA + acetate + ATP  (intracellular)
   Genes: Lbys_3134 or MetaCyc_GHFA_3185_MONOMER

18. ATP:acetate phosphotransferase, EC 2.7.2.1, 2.7.2.15
   acetyl phosphate(2-) + ADP ⇌ acetate + ATP  (intracellular)

19. Acetyl-CoA:acetyl-CoA C-acetyltransferase, EC 2.3.1.16, 2.3.1.9
   CoA + acetoacetyl-CoA(4-) ⇌ 2 acetyl-CoA(4-)  (intracellular)
   Genes: Lbys_1761 or Lbys_3592

20. Acetyl-CoA:carbon-dioxide ligase (ADP-forming), EC 6.4.1.2
   H(+) + malonyl-CoA(5-) + ADP + phosphate ⇌ acetyl-CoA(4-) + ATP + bicarbonate  (intracellular)
   Genes: Lbys_0311 or Lbys_1689 or Lbys_1690 or Lbys_1915 or Lbys_2572

21. Propanoyl-CoA:carbon-dioxide ligase (ADP-forming), EC 6.4.1.3
   H(+) + (S)-methylmalonyl-CoA(5-) + ADP + phosphate ⇌ ATP + bicarbonate + propionyl-CoA(4-)  (intracellular)
   Genes: Lbys_1917

22. pyruvate:ferredoxin 2-oxidoreductase (CoA-acetylating), EC 1.2.7.-, 1.2.7.1
   H(+) + CO(2) + reduced ferredoxin + acetyl-CoA(4-) ⇌ CoA + oxidized ferredoxin + pyruvate  (intracellular)
   Genes: Lbys_1333 or Lbys_1402 or Lbys_2059 or Lbys_2718 or Lbys_3490

23. 2-oxoglutarate:ferredoxin oxidoreductase (decarboxylating), EC 1.2.7.3
   2 H(+) + CO(2) + 2 reduced ferredoxin + succinyl-CoA(5-) ⇌ CoA + 2 oxidized ferredoxin + 2-oxoglutarate  (intracellular)
   Genes: Lbys_2718 or Lbys_3488 or Lbys_3489 or Lbys_3490 or Lbys_3580

24. ATP:pyruvate,water phosphotransferase, EC 2.7.9.2
   H2O + pyruvate + ATP ⇌ 2 H(+) + AMP + phosphoenolpyruvate + phosphate  (intracellular)
   Genes: Lbys_2028

25. phosphate:oxaloacetate carboxy-lyase (adding phosphate;phosphoenolpyruvate-forming), EC 4.1.1.31
   H(+) + oxaloacetate + phosphate ⇌ CO(2) + H2O + phosphoenolpyruvate  (intracellular)
   Genes: Lbys_2010 or Lbys_0454

26. acetyl-CoA:phosphate acetyltransferase, EC 2.3.1.8
   CoA + acetyl phosphate(2-) ⇌ acetyl-CoA(4-) + phosphate  (intracellular)
   Genes: MetaCyc_GHFA_682_MONOMER

27. (R)-Methylmalonyl-CoA CoA-carbonylmutase, EC 5.4.99.2
   succinyl-CoA(5-) ⇌ (R)-methylmalonyl-CoA(5-)  (intracellular)
   Genes: Lbys_1916

28. Methylmalonyl-CoA epimerase, EC 5.1.99.1
   (R)-methylmalonyl-CoA(5-) ⇌ (S)-methylmalonyl-CoA(5-)  (intracellular)
   Genes: Lbys_1757

Genes: Lbys_3134, MetaCyc_GHFA_3185_MONOMER, Lbys_1105, Lbys_1574, Lbys_1017, MetaCyc_GHFA_1033_MONOMER, Lbys_0075, MetaCyc_GHFA_76_MONOMER, Lbys_1576, MetaCyc_GHFA_1449_MONOMER, Lbys_2827, Lbys_1761, Lbys_3592, Lbys_1916, Lbys_1757, Lbys_1917, Lbys_3113, Lbys_2010, Lbys_0454, Lbys_0311, Lbys_1689, Lbys_1690, Lbys_1915, Lbys_2572, Lbys_0017, Lbys_2047, Lbys_2048, Lbys_2049, Lbys_3037, MetaCyc_GHFA_3085_MONOMER, Lbys_3183, MetaCyc_GHFA_3234_MONOMER, Lbys_0596, Lbys_2838, Lbys_1333, Lbys_1402, Lbys_2059, Lbys_2718, Lbys_3490, Lbys_3325, Lbys_2028, Lbys_3488, Lbys_3489, Lbys_3580, MetaCyc_GHFA_1672_MONOMER, MetaCyc_GHFA_3021_MONOMER, MetaCyc_GHFA_682_MONOMER

Subsystem: Carbon fixation pathways in prokaryotes